Automatically generated from KEGG database (eljungqvist/eciGEL): Exchange and demand reactions
Organism: an organism or community that the file does not name
54 reactions.

Boundary reactions, cytosol, leaves the system: Acetate; L-Alanine; L-Arginine; L-Asparagine; L-Aspartate; Biomass; CO2; Citrate; L-Cysteine; Fumarate; L-Glutamate; L-Glutamine; Glycine; L-Histidine; L-Isoleucine; (S)-Lactate; L-Leucine; L-Lysine; L-Methionine; L-Phenylalanine; L-Proline; Pyruvate; L-Serine; Succinate; L-Threonine; L-Tryptophan; L-Tyrosine; L-Valine.

Boundary reactions, cytosol, both ways: Ammonia; H+; H2O; Sulfate.

Boundary reactions, extracellular, enters the system: Biotin_e; Fe_e; Glucose_e; Molybdate_e; VitB12_e.

Boundary reactions, extracellular, closed by default: Sucrose; Glycerol; Butyrate; Palmitate; L-Arabinose; CELB; Folate_e; Galactose_e; Mannose_e; Nicotinicacid_e; Pyridoxine_e; Thiamine_e; Xylose_e; p-aminobenzoate_e.

Boundary reactions, extracellular, both ways: Orthophosphate_e.

Boundary reactions, cytosol, enters the system: Oxygen; prot_pool.